Reactions with no subsystem in an organism or community that the file does not name
Subsystem of bin6.mdl (vicru93/Community-scale-metabolic-modelling-in-AD), a genome-scale metabolic model of an organism or community that the file does not name. It holds 107 reactions and 243 genes.

reaction | equation | compartment | EC | gene rule | PMID
FACOAL160(ISO) | ATP + CoA + fa6 => PPi + AMP + fa6coa | cytosol | 6.2.1.3 | bin6.fa_assembly.RAST.CDS.366_mRNA and bin6.fa_assembly.RAST.CDS.792_mRNA and bin6.fa_assembly.RAST.CDS.1966_mRNA and bin6.fa_assembly.RAST.CDS.2113 and bin6.fa_assembly.RAST.CDS.25 and bin6.fa_assembly.RAST.CDS.3056_mRNA and bin6.fa_assembly.RAST.CDS.2556_mRNA and bin6.fa_assembly.RAST.CDS.366 and bin6.fa_assembly.RAST.CDS.792 and bin6.fa_assembly.RAST.CDS.1134 and bin6.fa_assembly.RAST.CDS.1737 and bin6.fa_assembly.RAST.CDS.2113_mRNA and bin6.fa_assembly.RAST.CDS.25_mRNA and bin6.fa_assembly.RAST.CDS.3056 and bin6.fa_assembly.RAST.CDS.2556 and bin6.fa_assembly.RAST.CDS.1966 and bin6.fa_assembly.RAST.CDS.1134_mRNA and bin6.fa_assembly.RAST.CDS.1737_mRNA | -
isohexadecanoyl-1-acylglycerol-3-phosphate O-acyltransferase | fa6coa + 1-isohexadecanoyl-sn-glycerol 3-phosphate => CoA + H+ + 1,2-diisohexadecanoyl-sn-glycerol 3-phosphate | cytosol | 2.3.1.51 | bin6.fa_assembly.RAST.CDS.2514 | -
[Acyl-carrier-protein] acetyltransferase | CoA + Myristoyl-ACP <=> Myristoyl-CoA + ACP | cytosol | - | bin6.fa_assembly.RAST.CDS.1689_mRNA and bin6.fa_assembly.RAST.CDS.1689 | -
myristoyl-1-acylglycerol-3-phosphate O-acyltransferase | H+ + Myristoyl-CoA + 1-tetradecanoyl-sn-glycerol 3-phosphate => CoA + 1,2-ditetradecanoyl-sn-glycerol 3-phosphate | cytosol | 2.3.1.51 | bin6.fa_assembly.RAST.CDS.2514 | -
GramNegativeBiomass | 0.0121667 DNA + 0.544167 Protein + 0.191167 mRNA + 0.00160004 CoA + 0.00160004 ACP + 0.00160004 NAD + 0.00160004 NADP + 0.00160004 K+ + 0.00160004 Mg + 0.00160004 fe3 + 0.00160004 Ca2+ + 0.00160004 Cl- + 0.00160004 Co2+ + 0.00160004 Cu2+ + 0.00160004 FAD + 0.00160004 Fe2+ + 0.00160004 Mn2+ + 0.00160004 Sulfate + 0.00160004 Zn2+ + 0.00160004 Pyridoxal phosphate + 0.00160004 Riboflavin + 0.00160004 S-Adenosyl-L-methionine + 0.00160004 10-Formyltetrahydrofolate + 0.00160004 Tetrahydrofolate + 0.00160004 5-Methyltetrahydrofolate + 0.00160004 GSH + 0.00160004 Heme + 0.00160004 Siroheme + 0.00160004 Spermidine + 0.00160004 Putrescine + 0.00160004 TPP + 0.00160004 Ubiquinone-8 + 0.00160004 2-Demethylmenaquinone 8 + 0.00160004 Menaquinone 8 + 0.00160004 Calomide + 0.0248035 Stearoylcardiolipin (B. subtilis) + 0.0248035 Phosphatidylglycerol dioctadecanoyl + 0.0248035 phosphatidylethanolamine dioctadecanoyl + 0.0320793 Lauroyl-KDO2-lipid IV(A) + 0.0320793 Bactoprenyl diphosphate + 0.0320793 Peptidoglycan polymer (n subunits) + 40 ATP + 40 H2O => 0.00160004 apo-ACP + 39.9984 Phosphate + 0.00160004 Dimethylbenzimidazole + 0.00160004 Cobinamide + 0.0320793 Peptidoglycan polymer (n-1 subunits) + 40 ADP + 40 H+ + Biomass | cytosol | - | - | -
Teichoic acid (glucose substituted) export | Prenol-45n teichoic acid-glucose substituted + Peptidoglycan polymer (n-1 subunits) <=> H+ + Undecaprenylphosphate + glycerol teichoic acid (n=45), linked, glucose substituted | cytosol | 3.6.3.40 | bin6.fa_assembly.RAST.CDS.2733 and bin6.fa_assembly.RAST.CDS.2733_mRNA | -
Teichoic acid (unsubstituted) export | Prenol-45n teichoic acid + Peptidoglycan polymer (n-1 subunits) <=> H+ + Undecaprenylphosphate + glycerol teichoic acid (n=45), linked, unsubstituted | cytosol | 3.6.3.40 | bin6.fa_assembly.RAST.CDS.2733 and bin6.fa_assembly.RAST.CDS.2733_mRNA | -
Teichoic acid (D-alanine substituted) export | Prenol-45n teichoic acid-alanine substituted + Peptidoglycan polymer (n-1 subunits) <=> H+ + Undecaprenylphosphate + glycerol teichoic acid (n=45), linked, D-ala substituted | cytosol | 3.6.3.40 | bin6.fa_assembly.RAST.CDS.2733 and bin6.fa_assembly.RAST.CDS.2733_mRNA | -
Peptidoglycan subunit synthesis | Undecaprenyl-diphospho-N-acetylmuramoyl--N-acetylglucosamine-L-ala-D-glu-meso-2-6-diaminopimeloyl-D-ala-D-ala + Peptidoglycan polymer (n-1 subunits) <=> Bactoprenyl diphosphate + Peptidoglycan polymer (n subunits) | cytosol | - | bin6.fa_assembly.RAST.CDS.878 | -
isopentadecanoyl-CDPdiacylglycerol:sn-glycerol-3-phosphate 3-phosphatidyltransferase | Glycerol-3-phosphate + CDP-1,2-diisopentadecanoylglycerol <=> CMP + Diisopentadecanoylphosphatidylglycerophosphate | cytosol | 2.7.8.5 | bin6.fa_assembly.RAST.CDS.491_mRNA and bin6.fa_assembly.RAST.CDS.1694_mRNA and bin6.fa_assembly.RAST.CDS.1694 and bin6.fa_assembly.RAST.CDS.491 | -
anteisoheptadecanoyl-Diacylglycerol kinase | ATP + 1,2-Dianteisoheptadecanoyl-sn-glycerol <=> ADP + 1,2-dianteisoheptadecanoyl-sn-glycerol 3-phosphate | cytosol | 2.7.1.107 | bin6.fa_assembly.RAST.CDS.2071_mRNA and bin6.fa_assembly.RAST.CDS.2071 | -
Gly-Phe aminopeptidase | H2O + Gly-Phe <=> Glycine + L-Phenylalanine | cytosol | 3.4.11.2 | (bin6.fa_assembly.RAST.CDS.2660_mRNA and bin6.fa_assembly.RAST.CDS.2660) or (bin6.fa_assembly.RAST.CDS.1239 and bin6.fa_assembly.RAST.CDS.1239_mRNA) | -
aminopeptidase | H2O + L-alanylglycine <=> Glycine + L-Alanine | cytosol | 3.4.13.18 | (bin6.fa_assembly.RAST.CDS.2660_mRNA and bin6.fa_assembly.RAST.CDS.2660) or (bin6.fa_assembly.RAST.CDS.1239 and bin6.fa_assembly.RAST.CDS.1239_mRNA) | -
Gly-Try aminopeptidase | H2O + Gly-Tyr <=> Glycine + L-Tyrosine | cytosol | 3.4.11.2 | (bin6.fa_assembly.RAST.CDS.2660_mRNA and bin6.fa_assembly.RAST.CDS.2660) or (bin6.fa_assembly.RAST.CDS.1239 and bin6.fa_assembly.RAST.CDS.1239_mRNA) | -
aminopeptidase | H2O + Gly-Gln <=> Glycine + L-Glutamine | cytosol | 3.4.13.18 | (bin6.fa_assembly.RAST.CDS.2660_mRNA and bin6.fa_assembly.RAST.CDS.2660) or (bin6.fa_assembly.RAST.CDS.1239 and bin6.fa_assembly.RAST.CDS.1239_mRNA) | -
Gly-Cys aminopeptidase | H2O + Gly-Cys <=> Glycine + L-Cysteine | cytosol | 3.4.11.2 | (bin6.fa_assembly.RAST.CDS.2660_mRNA and bin6.fa_assembly.RAST.CDS.2660) or (bin6.fa_assembly.RAST.CDS.1239 and bin6.fa_assembly.RAST.CDS.1239_mRNA) | -
Protein synthesis (B. subtilis) | 0.388589 L-Glutamate + 27.685 H2O + 35.595 ATP + 0.904338 Glycine + 0.759012 L-Alanine + 0.506271 L-Lysine + 0.356206 L-Aspartate + 0.437557 L-Arginine + 0.388589 L-Glutamine + 0.318295 L-Serine + 0.226677 L-Methionine + 0.0837204 L-Tryptophan + 0.274066 L-Phenylalanine + 0.21404 L-Tyrosine + 0.135058 L-Cysteine + 0.665814 L-Leucine + 0.140587 L-Histidine + 0.326983 L-Proline + 0.356206 L-Asparagine + 0.624744 L-Valine + 0.374372 L-Threonine + 0.428869 L-Isoleucine => Protein + 35.595 ADP + 35.595 Phosphate + 35.595 H+ | cytosol | - | bin6.fa_assembly.RAST.CDS.2237_mRNA and bin6.fa_assembly.RAST.CDS.222_mRNA and bin6.fa_assembly.RAST.CDS.2240 and bin6.fa_assembly.RAST.CDS.2238 and bin6.fa_assembly.RAST.CDS.2958 and bin6.fa_assembly.RAST.CDS.188 and bin6.fa_assembly.RAST.CDS.2548 and bin6.fa_assembly.RAST.CDS.1279_mRNA and bin6.fa_assembly.RAST.CDS.2543 and bin6.fa_assembly.RAST.CDS.2765_mRNA and bin6.fa_assembly.RAST.CDS.553_mRNA and bin6.fa_assembly.RAST.CDS.2231_mRNA and bin6.fa_assembly.RAST.CDS.877 and bin6.fa_assembly.RAST.CDS.2628_mRNA and bin6.fa_assembly.RAST.CDS.234_mRNA and bin6.fa_assembly.RAST.CDS.2765 and bin6.fa_assembly.RAST.CDS.2654 and bin6.fa_assembly.RAST.CDS.74 and bin6.fa_assembly.RAST.CDS.2653 and bin6.fa_assembly.RAST.CDS.1973_mRNA and bin6.fa_assembly.RAST.CDS.2550_mRNA and bin6.fa_assembly.RAST.CDS.2545 and bin6.fa_assembly.RAST.CDS.2548_mRNA and bin6.fa_assembly.RAST.CDS.1589_mRNA and bin6.fa_assembly.RAST.CDS.2546 and bin6.fa_assembly.RAST.CDS.187 and bin6.fa_assembly.RAST.CDS.177_mRNA and bin6.fa_assembly.RAST.CDS.2241 and bin6.fa_assembly.RAST.CDS.2655_mRNA and bin6.fa_assembly.RAST.CDS.553 and bin6.fa_assembly.RAST.CDS.3125 and bin6.fa_assembly.RAST.CDS.2232 and bin6.fa_assembly.RAST.CDS.2231 and bin6.fa_assembly.RAST.CDS.2241_mRNA and bin6.fa_assembly.RAST.CDS.2839 and bin6.fa_assembly.RAST.CDS.2543_mRNA and bin6.fa_assembly.RAST.CDS.173 and bin6.fa_assembly.RAST.CDS.74_mRNA and bin6.fa_assembly.RAST.CDS.1003_mRNA and bin6.fa_assembly.RAST.CDS.2654_mRNA and bin6.fa_assembly.RAST.CDS.1589 and bin6.fa_assembly.RAST.CDS.2091 and bin6.fa_assembly.RAST.CDS.2230_mRNA and bin6.fa_assembly.RAST.CDS.2550 and bin6.fa_assembly.RAST.CDS.2234 and bin6.fa_assembly.RAST.CDS.603_mRNA and bin6.fa_assembly.RAST.CDS.1028 and bin6.fa_assembly.RAST.CDS.1476 and bin6.fa_assembly.RAST.CDS.178_mRNA and bin6.fa_assembly.RAST.CDS.1475_mRNA and bin6.fa_assembly.RAST.CDS.342_mRNA and bin6.fa_assembly.RAST.CDS.2637 and bin6.fa_assembly.RAST.CDS.2210 and bin6.fa_assembly.RAST.CDS.2210_mRNA and bin6.fa_assembly.RAST.CDS.1678 and bin6.fa_assembly.RAST.CDS.2235_mRNA and bin6.fa_assembly.RAST.CDS.1476_mRNA and bin6.fa_assembly.RAST.CDS.178 and bin6.fa_assembly.RAST.CDS.435_mRNA and bin6.fa_assembly.RAST.CDS.2233_mRNA and bin6.fa_assembly.RAST.CDS.2235 and bin6.fa_assembly.RAST.CDS.2242 and bin6.fa_assembly.RAST.CDS.2549 and bin6.fa_assembly.RAST.CDS.2839_mRNA and bin6.fa_assembly.RAST.CDS.340_mRNA and bin6.fa_assembly.RAST.CDS.340 and bin6.fa_assembly.RAST.CDS.2627 and bin6.fa_assembly.RAST.CDS.2544_mRNA and bin6.fa_assembly.RAST.CDS.2240_mRNA and bin6.fa_assembly.RAST.CDS.2236 and bin6.fa_assembly.RAST.CDS.1028_mRNA and bin6.fa_assembly.RAST.CDS.1587 and bin6.fa_assembly.RAST.CDS.2239 and bin6.fa_assembly.RAST.CDS.233_mRNA and bin6.fa_assembly.RAST.CDS.1678_mRNA and bin6.fa_assembly.RAST.CDS.2627_mRNA and bin6.fa_assembly.RAST.CDS.2546_mRNA and bin6.fa_assembly.RAST.CDS.2242_mRNA and bin6.fa_assembly.RAST.CDS.2657 and bin6.fa_assembly.RAST.CDS.835_mRNA and bin6.fa_assembly.RAST.CDS.2545_mRNA and bin6.fa_assembly.RAST.CDS.760 and bin6.fa_assembly.RAST.CDS.2544 and bin6.fa_assembly.RAST.CDS.877_mRNA and bin6.fa_assembly.RAST.CDS.1279 and bin6.fa_assembly.RAST.CDS.177 and bin6.fa_assembly.RAST.CDS.185 and bin6.fa_assembly.RAST.CDS.2549_mRNA and bin6.fa_assembly.RAST.CDS.176_mRNA and bin6.fa_assembly.RAST.CDS.2547 and bin6.fa_assembly.RAST.CDS.2091_mRNA and bin6.fa_assembly.RAST.CDS.2238_mRNA and bin6.fa_assembly.RAST.CDS.2628 and bin6.fa_assembly.RAST.CDS.2230 and bin6.fa_assembly.RAST.CDS.342 and bin6.fa_assembly.RAST.CDS.2655 and bin6.fa_assembly.RAST.CDS.1030 and bin6.fa_assembly.RAST.CDS.1682_mRNA and bin6.fa_assembly.RAST.CDS.179 and bin6.fa_assembly.RAST.CDS.179_mRNA and bin6.fa_assembly.RAST.CDS.2236_mRNA and bin6.fa_assembly.RAST.CDS.835 and bin6.fa_assembly.RAST.CDS.2233 and bin6.fa_assembly.RAST.CDS.329 and bin6.fa_assembly.RAST.CDS.1682 and bin6.fa_assembly.RAST.CDS.1260 and bin6.fa_assembly.RAST.CDS.603 and bin6.fa_assembly.RAST.CDS.329_mRNA and bin6.fa_assembly.RAST.CDS.1973 and bin6.fa_assembly.RAST.CDS.102 and bin6.fa_assembly.RAST.CDS.2234_mRNA and bin6.fa_assembly.RAST.CDS.2239_mRNA and bin6.fa_assembly.RAST.CDS.760_mRNA and bin6.fa_assembly.RAST.CDS.233 and bin6.fa_assembly.RAST.CDS.34_mRNA and bin6.fa_assembly.RAST.CDS.176 and bin6.fa_assembly.RAST.CDS.1475 and bin6.fa_assembly.RAST.CDS.2237 and bin6.fa_assembly.RAST.CDS.435 and bin6.fa_assembly.RAST.CDS.2547_mRNA and bin6.fa_assembly.RAST.CDS.1003 and bin6.fa_assembly.RAST.CDS.34 and bin6.fa_assembly.RAST.CDS.222 and bin6.fa_assembly.RAST.CDS.2232_mRNA and bin6.fa_assembly.RAST.CDS.1030_mRNA and bin6.fa_assembly.RAST.CDS.1587_mRNA and bin6.fa_assembly.RAST.CDS.1144 and bin6.fa_assembly.RAST.CDS.837 and bin6.fa_assembly.RAST.CDS.234 and bin6.fa_assembly.RAST.CDS.1144_mRNA | -
Gly-Leu aminopeptidase | H2O + Gly-Leu <=> Glycine + L-Leucine | cytosol | 3.4.11.2 | (bin6.fa_assembly.RAST.CDS.2660_mRNA and bin6.fa_assembly.RAST.CDS.2660) or (bin6.fa_assembly.RAST.CDS.1239 and bin6.fa_assembly.RAST.CDS.1239_mRNA) | -
aminopeptidase | H2O + Gly-Met <=> Glycine + L-Methionine | cytosol | 3.4.13.18 | (bin6.fa_assembly.RAST.CDS.2660_mRNA and bin6.fa_assembly.RAST.CDS.2660) or (bin6.fa_assembly.RAST.CDS.1239 and bin6.fa_assembly.RAST.CDS.1239_mRNA) | -
methionyl aminopeptidase | H2O + gly-asn-L <=> Glycine + L-Asparagine | cytosol | - | (bin6.fa_assembly.RAST.CDS.2660_mRNA and bin6.fa_assembly.RAST.CDS.2660) or (bin6.fa_assembly.RAST.CDS.1239 and bin6.fa_assembly.RAST.CDS.1239_mRNA) | -
methionyl aminopeptidase | H2O + H+ + met-L-ala-L <=> L-Alanine + L-Methionine | cytosol | - | (bin6.fa_assembly.RAST.CDS.2660_mRNA and bin6.fa_assembly.RAST.CDS.2660) or (bin6.fa_assembly.RAST.CDS.1239 and bin6.fa_assembly.RAST.CDS.1239_mRNA) | -
methionyl aminopeptidase | H2O + ala-L-Thr-L <=> L-Alanine + L-Threonine | cytosol | - | (bin6.fa_assembly.RAST.CDS.2660_mRNA and bin6.fa_assembly.RAST.CDS.2660) or (bin6.fa_assembly.RAST.CDS.1239 and bin6.fa_assembly.RAST.CDS.1239_mRNA) | -
aminopeptidase | H2O + Ala-Gln <=> L-Alanine + L-Glutamine | cytosol | 3.4.13.18 | bin6.fa_assembly.RAST.CDS.1239 and bin6.fa_assembly.RAST.CDS.1239_mRNA | -
methionyl aminopeptidase | H2O + ala-L-glu-L <=> L-Glutamate + L-Alanine | cytosol | - | (bin6.fa_assembly.RAST.CDS.2660_mRNA and bin6.fa_assembly.RAST.CDS.2660) or (bin6.fa_assembly.RAST.CDS.1239 and bin6.fa_assembly.RAST.CDS.1239_mRNA) | -
10-Formyltetrahydrofolate:L-glutamate ligase (ADP-forming) | ATP + L-Glutamate + 10-Formyltetrahydrofolate => ADP + Phosphate + H+ + 10-Formyl-THF-L-glutamate | cytosol | 6.3.2.12, 6.3.2.17 | bin6.fa_assembly.RAST.CDS.2814 | -
aminopeptidase | H2O + ala-L-asp-L <=> L-Alanine + L-Aspartate | cytosol | 3.4.13.18 | (bin6.fa_assembly.RAST.CDS.2660_mRNA and bin6.fa_assembly.RAST.CDS.2660) or (bin6.fa_assembly.RAST.CDS.1239 and bin6.fa_assembly.RAST.CDS.1239_mRNA) | -
aminopeptidase | H2O + Ala-His <=> L-Alanine + L-Histidine | cytosol | 3.4.13.18 | (bin6.fa_assembly.RAST.CDS.2660_mRNA and bin6.fa_assembly.RAST.CDS.2660) or (bin6.fa_assembly.RAST.CDS.1239 and bin6.fa_assembly.RAST.CDS.1239_mRNA) | -
13-methyl-3-oxo-tetra-decanoyl-ACP:NADP+ oxidoreductase | NADPH + H+ + 13-methyl-3-oxo-tetra-decanoyl-ACP <=> NADP + 13-methyl-3-hydroxy-tetra-decanoyl-ACP | cytosol | 1.1.1.0 | bin6.fa_assembly.RAST.CDS.674_mRNA and bin6.fa_assembly.RAST.CDS.674 | -
8-methyl-3-oxo-nonanoyl-ACP:NADP+ oxidoreductase | NADPH + H+ + 8-methyl-3-oxo-nonanoyl-ACP <=> NADP + 8-methyl-3-hydroxy-nonanoyl-ACP | cytosol | 1.1.1.0 | bin6.fa_assembly.RAST.CDS.674_mRNA and bin6.fa_assembly.RAST.CDS.674 | -
NAD kinase (dTTP) | NAD + TTP => NADP + H+ + dTDP | cytosol | 2.7.1.23 | bin6.fa_assembly.RAST.CDS.643 and bin6.fa_assembly.RAST.CDS.643_mRNA | -
palmitoyl-lipoteichoic acid synthesis (n=24), linked, N-acetylglucosamine substituted | 24 UDP-N-acetylglucosamine + Palmitoyllipoteichoic acid (n=24), linked, unsubstituted <=> 24 UDP + Palmitoyllipoteichoic acid (n=24), linked, N-acetyl-D-glucosamine | cytosol | 2.7.8.- | bin6.fa_assembly.RAST.CDS.2718_mRNA and bin6.fa_assembly.RAST.CDS.2718 | -
methionyl aminopeptidase | H2O + gly-pro-L => Glycine + L-Proline | cytosol | - | (bin6.fa_assembly.RAST.CDS.2660_mRNA and bin6.fa_assembly.RAST.CDS.2660) or (bin6.fa_assembly.RAST.CDS.1239 and bin6.fa_assembly.RAST.CDS.1239_mRNA) | -
(S)-2-methylbutanoyl-CoA:oxygen 2,3-oxidoreductase | O2 + 2 2-Methylbutyryl-CoA => 2 H2O + 2 Tiglyl-CoA | cytosol | 1.3.99.2 | bin6.fa_assembly.RAST.CDS.55 and bin6.fa_assembly.RAST.CDS.55_mRNA | -
FACOAL150(anteiso) | ATP + CoA + fa4 => PPi + AMP + fa4coa | cytosol | 6.2.1.3 | bin6.fa_assembly.RAST.CDS.366_mRNA and bin6.fa_assembly.RAST.CDS.792_mRNA and bin6.fa_assembly.RAST.CDS.1966_mRNA and bin6.fa_assembly.RAST.CDS.2113 and bin6.fa_assembly.RAST.CDS.25 and bin6.fa_assembly.RAST.CDS.3056_mRNA and bin6.fa_assembly.RAST.CDS.2556_mRNA and bin6.fa_assembly.RAST.CDS.366 and bin6.fa_assembly.RAST.CDS.792 and bin6.fa_assembly.RAST.CDS.1134 and bin6.fa_assembly.RAST.CDS.1737 and bin6.fa_assembly.RAST.CDS.2113_mRNA and bin6.fa_assembly.RAST.CDS.25_mRNA and bin6.fa_assembly.RAST.CDS.3056 and bin6.fa_assembly.RAST.CDS.2556 and bin6.fa_assembly.RAST.CDS.1966 and bin6.fa_assembly.RAST.CDS.1134_mRNA and bin6.fa_assembly.RAST.CDS.1737_mRNA | -
anteisopentadecanoyl-1-acylglycerol-3-phosphate O-acyltransferase | fa4coa + 1-anteisopentadecanoyl-sn-glycerol 3-phosphate => CoA + H+ + 1,2-dianteisopentadecanoyl-sn-glycerol 3-phosphate | cytosol | 2.3.1.51 | bin6.fa_assembly.RAST.CDS.2514 | -
anteisopentadecanoyl-Diacylglycerol kinase | ATP + 1,2-Dianteisopentadecanoyl-sn-glycerol <=> ADP + 1,2-dianteisopentadecanoyl-sn-glycerol 3-phosphate | cytosol | 2.7.1.107 | bin6.fa_assembly.RAST.CDS.2071_mRNA and bin6.fa_assembly.RAST.CDS.2071 | -
anteisopentadecanoyl-CDPdiacylglycerol:sn-glycerol-3-phosphate 3-phosphatidyltransferase | Glycerol-3-phosphate + CDP-1,2-dianteisopentadecanoylglycerol <=> CMP + Dianteisopentadecanoylphosphatidylglycerophosphate | cytosol | 2.7.8.5 | bin6.fa_assembly.RAST.CDS.491_mRNA and bin6.fa_assembly.RAST.CDS.1694_mRNA and bin6.fa_assembly.RAST.CDS.1694 and bin6.fa_assembly.RAST.CDS.491 | -
isopentadecanoyl-Diacylglycerol kinase | ATP + 1,2-Diisopentadecanoyl-sn-glycerol <=> ADP + 1,2-diisopentadecanoyl-sn-glycerol 3-phosphate | cytosol | 2.7.1.107 | bin6.fa_assembly.RAST.CDS.2071_mRNA and bin6.fa_assembly.RAST.CDS.2071 | -
anteisopentadecanoyl-lipoteichoic acid synthesis (n=24), linked, N-acetylglucosamine substituted | 24 UDP-N-acetylglucosamine + Anteisopentadecanoyllipoteichoic acid (n=24), linked, unsubstituted <=> 24 UDP + Anteisopentadecanoyllipoteichoic acid (n=24), linked, N-acetyl-D-glucosamine | cytosol | 2.7.8.- | bin6.fa_assembly.RAST.CDS.2718_mRNA and bin6.fa_assembly.RAST.CDS.2718 | -
stearoyl-1-acylglycerol-3-phosphate O-acyltransferase | H+ + strcoa + 1-octadecanoyl-sn-glycerol 3-phosphate => CoA + 1,2-dioctadecanoyl-sn-glycerol 3-phosphate | cytosol | 2.3.1.51 | bin6.fa_assembly.RAST.CDS.2514 | -
4-methyl-3-oxo-pentanoyl-ACP:NADP+ oxidoreductase | NADPH + H+ + 4-methyl-3-oxo-pentanoyl-ACP <=> NADP + 4-methyl-3-hydroxy-pentanoyl-ACP | cytosol | 1.1.1.0 | bin6.fa_assembly.RAST.CDS.674_mRNA and bin6.fa_assembly.RAST.CDS.674 | -
10-methyl-3-oxo-undecanoyl-ACP:NADP+ oxidoreductase | NADPH + H+ + 10-methyl-3-oxo-undecanoyl-ACP <=> NADP + 10-methyl-3-hydroxy-undecanoyl-ACP | cytosol | 1.1.1.0 | bin6.fa_assembly.RAST.CDS.674_mRNA and bin6.fa_assembly.RAST.CDS.674 | -
5-methyl-3-oxo-hexanoyl-ACP:NADP+ oxidoreductase | NADPH + H+ + 5-methyl-3-oxo-hexanoyl-ACP <=> NADP + 5-methyl-3-hydroxy-hexanoyl-ACP | cytosol | 1.1.1.0 | bin6.fa_assembly.RAST.CDS.674_mRNA and bin6.fa_assembly.RAST.CDS.674 | -
5-methyl-3-hydroxy-hexanoyl-ACP hydro-lyase | 5-methyl-3-hydroxy-hexanoyl-ACP <=> H2O + 5-methyl-trans-hex-2-enoyl-ACP | cytosol | 4.2.1.0 | bin6.fa_assembly.RAST.CDS.1601_mRNA and bin6.fa_assembly.RAST.CDS.1601 | -
Acetyl-CoA:carbon-dioxide ligase (ADP-forming) | Acetyl-CoA + Carboxybiotin-carboxyl-carrier protein => Malonyl-CoA + Holo-[carboxylase] | cytosol | 6.4.1.2 | bin6.fa_assembly.RAST.CDS.2192 | -
Isomaltose 6-alpha-D-glucanohydrolase | H2O + Brachiose => 2 D-Glucose | cytosol | 3.2.1.10 | bin6.fa_assembly.RAST.CDS.1749 and bin6.fa_assembly.RAST.CDS.1749_mRNA | -
beta-glucosidase (methyl-alpha-D-glucoside) | H2O + alpha-Methyl-D-glucoside <=> D-Glucose + Methanol | cytosol | 3.2.1.21 | bin6.fa_assembly.RAST.CDS.203_mRNA and bin6.fa_assembly.RAST.CDS.203 and bin6.fa_assembly.RAST.CDS.933_mRNA and bin6.fa_assembly.RAST.CDS.933 | -
beta-glucosidase | H2O + beta-Methylglucoside <=> D-Glucose + Methanol | cytosol | 3.2.1.21 | bin6.fa_assembly.RAST.CDS.203_mRNA and bin6.fa_assembly.RAST.CDS.203 and bin6.fa_assembly.RAST.CDS.933_mRNA and bin6.fa_assembly.RAST.CDS.933 | -
isohexadecanoyl-CDPdiacylglycerol:sn-glycerol-3-phosphate 3-phosphatidyltransferase | Glycerol-3-phosphate + CDP-1,2-diisohexadecanoylglycerol <=> CMP + Diisohexadecanoylphosphatidylglycerophosphate | cytosol | 2.7.8.5 | bin6.fa_assembly.RAST.CDS.491_mRNA and bin6.fa_assembly.RAST.CDS.1694_mRNA and bin6.fa_assembly.RAST.CDS.1694 and bin6.fa_assembly.RAST.CDS.491 | -
7-methyl-3-oxo-octanoyl-ACP:NADP+ oxidoreductase | NADPH + H+ + 7-methyl-3-oxo-octanoyl-ACP <=> NADP + 7-methyl-3-hydroxy-octanoyl-ACP | cytosol | 1.1.1.0 | bin6.fa_assembly.RAST.CDS.674_mRNA and bin6.fa_assembly.RAST.CDS.674 | -
7-methyl-3-hydroxy-octanoyl-ACP hydro-lyase | 7-methyl-3-hydroxy-octanoyl-ACP <=> H2O + 7-methyl-trans-oct-2-enoyl-ACP | cytosol | 4.2.1.0 | bin6.fa_assembly.RAST.CDS.1601_mRNA and bin6.fa_assembly.RAST.CDS.1601 | -
aminopeptidase | H2O + Ala-Leu => L-Alanine + L-Leucine | cytosol | 3.4.13.18 | (bin6.fa_assembly.RAST.CDS.2660_mRNA and bin6.fa_assembly.RAST.CDS.2660) or (bin6.fa_assembly.RAST.CDS.1239 and bin6.fa_assembly.RAST.CDS.1239_mRNA) | -
FACOAL170(anteiso) | ATP + CoA + fa12 => PPi + AMP + fa12coa | cytosol | 6.2.1.3 | bin6.fa_assembly.RAST.CDS.366_mRNA and bin6.fa_assembly.RAST.CDS.792_mRNA and bin6.fa_assembly.RAST.CDS.1966_mRNA and bin6.fa_assembly.RAST.CDS.2113 and bin6.fa_assembly.RAST.CDS.25 and bin6.fa_assembly.RAST.CDS.3056_mRNA and bin6.fa_assembly.RAST.CDS.2556_mRNA and bin6.fa_assembly.RAST.CDS.366 and bin6.fa_assembly.RAST.CDS.792 and bin6.fa_assembly.RAST.CDS.1134 and bin6.fa_assembly.RAST.CDS.1737 and bin6.fa_assembly.RAST.CDS.2113_mRNA and bin6.fa_assembly.RAST.CDS.25_mRNA and bin6.fa_assembly.RAST.CDS.3056 and bin6.fa_assembly.RAST.CDS.2556 and bin6.fa_assembly.RAST.CDS.1966 and bin6.fa_assembly.RAST.CDS.1134_mRNA and bin6.fa_assembly.RAST.CDS.1737_mRNA | -
anteisoheptadecanoyl-1-acylglycerol-3-phosphate O-acyltransferase | fa12coa + 1-anteisoheptadecanoyl-sn-glycerol 3-phosphate => CoA + H+ + 1,2-dianteisoheptadecanoyl-sn-glycerol 3-phosphate | cytosol | 2.3.1.51 | bin6.fa_assembly.RAST.CDS.2514 | -
14-methyl-3-oxo-pentadecanoyl-ACP:NADP+ oxidoreductase | NADPH + H+ + 14-methyl-3-oxo-pentadecanoyl-ACP <=> NADP + 14-methyl-3-hydroxy-pentadecanoyl-ACP | cytosol | 1.1.1.0 | bin6.fa_assembly.RAST.CDS.674_mRNA and bin6.fa_assembly.RAST.CDS.674 | -
6-methyl-3-oxo-octanoyl-ACP:NADP+ oxidoreductase | NADPH + H+ + 6-methyl-3-oxo-octanoyl-ACP <=> NADP + 6-methyl-3-hydroxy-octanoyl-ACP | cytosol | 1.1.1.0 | bin6.fa_assembly.RAST.CDS.674_mRNA and bin6.fa_assembly.RAST.CDS.674 | -
12-methyl-3-oxo-tetra-decanoyl-ACP:NADP+ oxidoreductase | NADPH + H+ + 12-methyl-3-oxo-tetra-decanoyl-ACP <=> NADP + 12-methyl-3-hydroxy-tetra-decanoyl-ACP | cytosol | 1.1.1.0 | bin6.fa_assembly.RAST.CDS.674_mRNA and bin6.fa_assembly.RAST.CDS.674 | -
isohexadecanoyl-Diacylglycerol kinase | ATP + 1,2-Diisohexadecanoyl-sn-glycerol => ADP + 1,2-diisohexadecanoyl-sn-glycerol 3-phosphate | cytosol | 2.7.1.107 | bin6.fa_assembly.RAST.CDS.2071_mRNA and bin6.fa_assembly.RAST.CDS.2071 | -
14-methyl-3-oxo-hexa-decanoyl-ACP:NADP+ oxidoreductase | NADPH + H+ + 14-methyl-3-oxo-hexa-decanoyl-ACP <=> NADP + 14-methyl-3-hydroxy-hexa-decanoyl-ACP | cytosol | 1.1.1.0 | bin6.fa_assembly.RAST.CDS.674_mRNA and bin6.fa_assembly.RAST.CDS.674 | -
14-methyl-3-hydroxy-hexa-decanoyl-ACP hydro-lyase | 14-methyl-3-hydroxy-hexa-decanoyl-ACP <=> H2O + 14-methyl-trans-hexa-dec-2-enoyl-ACP | cytosol | 4.2.1.0 | bin6.fa_assembly.RAST.CDS.1601_mRNA and bin6.fa_assembly.RAST.CDS.1601 | -
acyl-CoA dehydrogenase (decanoyl-CoA) | NADH + H+ + (2E)-Decenoyl-CoA => NAD + Decanoyl-CoA | cytosol | - | bin6.fa_assembly.RAST.CDS.55 and bin6.fa_assembly.RAST.CDS.55_mRNA | -
Maltodextrin glucosidase (dextrin) | 5 H2O + Dextrin => 6 D-Glucose | cytosol | - | bin6.fa_assembly.RAST.CDS.1749 and bin6.fa_assembly.RAST.CDS.1749_mRNA | -
11-methyl-3-oxo-dodecanoyl-ACP:NADP+ oxidoreductase | NADPH + H+ + 11-methyl-3-oxo-dodecanoyl-ACP <=> NADP + 11-methyl-3-hydroxy-dodecanoyl-ACP | cytosol | 1.1.1.0 | bin6.fa_assembly.RAST.CDS.674_mRNA and bin6.fa_assembly.RAST.CDS.674 | -
11-methyl-3-hydroxy-dodecanoyl-ACP hydro-lyase | 11-methyl-3-hydroxy-dodecanoyl-ACP <=> H2O + 11-methyl-trans-dodec-2-enoyl-ACP | cytosol | 4.2.1.0 | bin6.fa_assembly.RAST.CDS.1601_mRNA and bin6.fa_assembly.RAST.CDS.1601 | -
15-methyl-3-oxo-hexa-decanoyl-ACP:NADP+ oxidoreductase | NADPH + H+ + 15-methyl-3-oxo-hexa-decanoyl-ACP <=> NADP + 15-methyl-3-hydroxy-hexa-decanoyl-ACP | cytosol | 1.1.1.0 | bin6.fa_assembly.RAST.CDS.674_mRNA and bin6.fa_assembly.RAST.CDS.674 | -
15-methyl-3-hydroxy-hexa-decanoyl-ACP hydro-lyase | 15-methyl-3-hydroxy-hexa-decanoyl-ACP <=> H2O + 15-methyl-trans-hexa-dec-2-enoyl-ACP | cytosol | 4.2.1.0 | bin6.fa_assembly.RAST.CDS.1601_mRNA and bin6.fa_assembly.RAST.CDS.1601 | -
isoheptadecanoyl-Diacylglycerol kinase | ATP + 1,2-Diisoheptadecanoyl-sn-glycerol <=> ADP + 1,2-diisoheptadecanoyl-sn-glycerol 3-phosphate | cytosol | 2.7.1.107 | bin6.fa_assembly.RAST.CDS.2071_mRNA and bin6.fa_assembly.RAST.CDS.2071 | -
3-Oxooctodecanoyl-ACP:malonyl-[acyl-carrier-protein] C-acyltransferase (decarboxylating) | hexadecanoyl-acp + Malonyl-acyl-carrierprotein- => CO2 + ACP + 3-Oxooctodecanoyl-ACP | cytosol | 2.3.1.0 | bin6.fa_assembly.RAST.CDS.658_mRNA and bin6.fa_assembly.RAST.CDS.658 | -
3-Hydroxyoctodecanoyl-ACP:NADP+ oxidoreductase | NADPH + H+ + 3-Oxooctodecanoyl-ACP <=> NADP + 3-Hydroxyoctodecanoyl-ACP | cytosol | 1.1.1.0 | (bin6.fa_assembly.RAST.CDS.674_mRNA and bin6.fa_assembly.RAST.CDS.674) or bin6.fa_assembly.RAST.CDS.1688 | -
trans-Octodec-2-enoyl-ACP hydro-lyase | 3-Hydroxyoctodecanoyl-ACP <=> H2O + trans-Octodec-2-enoyl-ACP | cytosol | 4.2.1.0 | bin6.fa_assembly.RAST.CDS.1601_mRNA and bin6.fa_assembly.RAST.CDS.1601 | -
isopentadecanoyl-lipoteichoic acid synthesis (n=24), linked, N-acetylglucosamine substituted | 24 UDP-N-acetylglucosamine + Isopentadecanoyllipoteichoic acid (n=24), linked, unsubstituted <=> 24 UDP + Isopentadecanoyllipoteichoic acid (n=24), linked, N-acetyl-D-glucosamine | cytosol | 2.7.8.- | bin6.fa_assembly.RAST.CDS.2718_mRNA and bin6.fa_assembly.RAST.CDS.2718 | -
9-methyl-3-oxo-decanoyl-ACP:NADP+ oxidoreductase | NADPH + H+ + 9-methyl-3-oxo-decanoyl-ACP <=> NADP + 9-methyl-3-hydroxy-decanoyl-ACP | cytosol | 1.1.1.0 | bin6.fa_assembly.RAST.CDS.674_mRNA and bin6.fa_assembly.RAST.CDS.674 | -
DNA synthesis | 0.516638 dATP + 0.516638 dGTP + 0.516638 dCTP + 0.516638 TTP => DNA + 2.06655 PPi | cytosol | - | bin6.fa_assembly.RAST.CDS.2069_mRNA and bin6.fa_assembly.RAST.CDS.840_mRNA and bin6.fa_assembly.RAST.CDS.1146_mRNA and bin6.fa_assembly.RAST.CDS.508_mRNA and bin6.fa_assembly.RAST.CDS.496_mRNA and bin6.fa_assembly.RAST.CDS.840 and bin6.fa_assembly.RAST.CDS.1146 and bin6.fa_assembly.RAST.CDS.2069 and bin6.fa_assembly.RAST.CDS.448 and bin6.fa_assembly.RAST.CDS.2260_mRNA and bin6.fa_assembly.RAST.CDS.552 and bin6.fa_assembly.RAST.CDS.508 and bin6.fa_assembly.RAST.CDS.2068 and bin6.fa_assembly.RAST.CDS.1599_mRNA and bin6.fa_assembly.RAST.CDS.462_mRNA and bin6.fa_assembly.RAST.CDS.2213_mRNA and bin6.fa_assembly.RAST.CDS.1460 and bin6.fa_assembly.RAST.CDS.1599 and bin6.fa_assembly.RAST.CDS.552_mRNA and bin6.fa_assembly.RAST.CDS.496 and bin6.fa_assembly.RAST.CDS.448_mRNA and bin6.fa_assembly.RAST.CDS.2213 and bin6.fa_assembly.RAST.CDS.2260 and bin6.fa_assembly.RAST.CDS.462 and bin6.fa_assembly.RAST.CDS.2068_mRNA | -
FACOAL140(ISO) | ATP + CoA + fa1 => PPi + AMP + fa1coa | cytosol | 6.2.1.3 | bin6.fa_assembly.RAST.CDS.366_mRNA and bin6.fa_assembly.RAST.CDS.792_mRNA and bin6.fa_assembly.RAST.CDS.1966_mRNA and bin6.fa_assembly.RAST.CDS.2113 and bin6.fa_assembly.RAST.CDS.25 and bin6.fa_assembly.RAST.CDS.3056_mRNA and bin6.fa_assembly.RAST.CDS.2556_mRNA and bin6.fa_assembly.RAST.CDS.366 and bin6.fa_assembly.RAST.CDS.792 and bin6.fa_assembly.RAST.CDS.1134 and bin6.fa_assembly.RAST.CDS.1737 and bin6.fa_assembly.RAST.CDS.2113_mRNA and bin6.fa_assembly.RAST.CDS.25_mRNA and bin6.fa_assembly.RAST.CDS.3056 and bin6.fa_assembly.RAST.CDS.2556 and bin6.fa_assembly.RAST.CDS.1966 and bin6.fa_assembly.RAST.CDS.1134_mRNA and bin6.fa_assembly.RAST.CDS.1737_mRNA | -
isotetradecanoyl-1-acylglycerol-3-phosphate O-acyltransferase | fa1coa + 1-isotetradecanoyl-sn-glycerol 3-phosphate => CoA + H+ + 1,2-diisotetradecanoyl-sn-glycerol 3-phosphate | cytosol | 2.3.1.51 | bin6.fa_assembly.RAST.CDS.2514 | -
isotetradecanoyl-Diacylglycerol kinase | ATP + 1,2-Diisotetradecanoyl-sn-glycerol <=> ADP + 1,2-diisotetradecanoyl-sn-glycerol 3-phosphate | cytosol | 2.7.1.107 | bin6.fa_assembly.RAST.CDS.2071_mRNA and bin6.fa_assembly.RAST.CDS.2071 | -
peptide-methionine:thioredoxin-disulfide S-oxidoreductase | H2O + trdox + Peptide-L-methionine <=> trdrd + Peptide-L-methionine (R)-S-oxide | cytosol | 1.8.4.12 | bin6.fa_assembly.RAST.CDS.1583 | -
FACOAL170(ISO) | ATP + CoA + fa11 => PPi + AMP + fa11coa | cytosol | 6.2.1.3 | bin6.fa_assembly.RAST.CDS.366_mRNA and bin6.fa_assembly.RAST.CDS.792_mRNA and bin6.fa_assembly.RAST.CDS.1966_mRNA and bin6.fa_assembly.RAST.CDS.2113 and bin6.fa_assembly.RAST.CDS.25 and bin6.fa_assembly.RAST.CDS.3056_mRNA and bin6.fa_assembly.RAST.CDS.2556_mRNA and bin6.fa_assembly.RAST.CDS.366 and bin6.fa_assembly.RAST.CDS.792 and bin6.fa_assembly.RAST.CDS.1134 and bin6.fa_assembly.RAST.CDS.1737 and bin6.fa_assembly.RAST.CDS.2113_mRNA and bin6.fa_assembly.RAST.CDS.25_mRNA and bin6.fa_assembly.RAST.CDS.3056 and bin6.fa_assembly.RAST.CDS.2556 and bin6.fa_assembly.RAST.CDS.1966 and bin6.fa_assembly.RAST.CDS.1134_mRNA and bin6.fa_assembly.RAST.CDS.1737_mRNA | -
isoheptadecanoyl-1-acylglycerol-3-phosphate O-acyltransferase | fa11coa + 1-isoheptadecanoyl-sn-glycerol 3-phosphate => CoA + H+ + 1,2-diisoheptadecanoyl-sn-glycerol 3-phosphate | cytosol | 2.3.1.51 | bin6.fa_assembly.RAST.CDS.2514 | -
stearoyl-lipoteichoic acid synthesis (n=24), linked, N-acetylglucosamine substituted | 24 UDP-N-acetylglucosamine + Stearoyllipoteichoic acid (n=24), linked, unsubstituted <=> 24 UDP + Stearoyllipoteichoic acid (n=24), linked, N-acetyl-D-glucosamine | cytosol | 2.7.8.- | bin6.fa_assembly.RAST.CDS.2718_mRNA and bin6.fa_assembly.RAST.CDS.2718 | -
FACOAL150(ISO) | ATP + CoA + fa3 => PPi + AMP + fa3coa | cytosol | 6.2.1.3 | bin6.fa_assembly.RAST.CDS.366_mRNA and bin6.fa_assembly.RAST.CDS.792_mRNA and bin6.fa_assembly.RAST.CDS.1966_mRNA and bin6.fa_assembly.RAST.CDS.2113 and bin6.fa_assembly.RAST.CDS.25 and bin6.fa_assembly.RAST.CDS.3056_mRNA and bin6.fa_assembly.RAST.CDS.2556_mRNA and bin6.fa_assembly.RAST.CDS.366 and bin6.fa_assembly.RAST.CDS.792 and bin6.fa_assembly.RAST.CDS.1134 and bin6.fa_assembly.RAST.CDS.1737 and bin6.fa_assembly.RAST.CDS.2113_mRNA and bin6.fa_assembly.RAST.CDS.25_mRNA and bin6.fa_assembly.RAST.CDS.3056 and bin6.fa_assembly.RAST.CDS.2556 and bin6.fa_assembly.RAST.CDS.1966 and bin6.fa_assembly.RAST.CDS.1134_mRNA and bin6.fa_assembly.RAST.CDS.1737_mRNA | -
isopentadecanoyl-1-acylglycerol-3-phosphate O-acyltransferase | fa3coa + 1-isopentadecanoyl-sn-glycerol 3-phosphate => CoA + H+ + 1,2-diisopentadecanoyl-sn-glycerol 3-phosphate | cytosol | 2.3.1.51 | bin6.fa_assembly.RAST.CDS.2514 | -
anteisoheptadecanoyl-CDPdiacylglycerol:sn-glycerol-3-phosphate 3-phosphatidyltransferase | Glycerol-3-phosphate + CDP-1,2-dianteisoheptadecanoylglycerol <=> CMP + Dianteisoheptadecanoylphosphatidylglycerophosphate | cytosol | 2.7.8.5 | bin6.fa_assembly.RAST.CDS.491_mRNA and bin6.fa_assembly.RAST.CDS.1694_mRNA and bin6.fa_assembly.RAST.CDS.1694 and bin6.fa_assembly.RAST.CDS.491 | -
isohexadecanoyl-lipoteichoic acid synthesis (n=24), linked, N-acetylglucosamine substituted | 24 UDP-N-acetylglucosamine + Isohexadecanoyllipoteichoic acid (n=24), linked, unsubstituted <=> 24 UDP + Isohexadecanoyllipoteichoic acid (n=24), linked, N-acetyl-D-glucosamine | cytosol | 2.7.8.- | bin6.fa_assembly.RAST.CDS.2718_mRNA and bin6.fa_assembly.RAST.CDS.2718 | -
isoheptadecanoyl-CDPdiacylglycerol:sn-glycerol-3-phosphate 3-phosphatidyltransferase | Glycerol-3-phosphate + CDP-1,2-diisoheptadecanoylglycerol <=> CMP + Diisoheptadecanoylphosphatidylglycerophosphate | cytosol | 2.7.8.5 | bin6.fa_assembly.RAST.CDS.491_mRNA and bin6.fa_assembly.RAST.CDS.1694_mRNA and bin6.fa_assembly.RAST.CDS.1694 and bin6.fa_assembly.RAST.CDS.491 | -
6-methyl-3-oxo-heptanoyl-ACP:NADP+ oxidoreductase | NADPH + H+ + 6-methyl-3-oxo-heptanoyl-ACP <=> NADP + 6-methyl-3-hydroxy-heptanoyl-ACP | cytosol | 1.1.1.0 | bin6.fa_assembly.RAST.CDS.674_mRNA and bin6.fa_assembly.RAST.CDS.674 | -
1,4-alpha-glucan-branching enzyme | Phosphate + Glycogen <=> Glucose-1-phosphate + glycogen(n-1) | cytosol | - | bin6.fa_assembly.RAST.CDS.2143_mRNA and bin6.fa_assembly.RAST.CDS.1452 and bin6.fa_assembly.RAST.CDS.1452_mRNA and bin6.fa_assembly.RAST.CDS.2143 | -
mRNA synthesis | 0.524496 ATP + 0.644609 GTP + 0.400378 CTP + 0.432409 UTP => mRNA + 2.00189 PPi | cytosol | - | bin6.fa_assembly.RAST.CDS.565_mRNA and bin6.fa_assembly.RAST.CDS.659 and bin6.fa_assembly.RAST.CDS.477 and bin6.fa_assembly.RAST.CDS.2652 and bin6.fa_assembly.RAST.CDS.2668 and bin6.fa_assembly.RAST.CDS.2669_mRNA and bin6.fa_assembly.RAST.CDS.565 and bin6.fa_assembly.RAST.CDS.477_mRNA and bin6.fa_assembly.RAST.CDS.476_mRNA and bin6.fa_assembly.RAST.CDS.2669 and bin6.fa_assembly.RAST.CDS.476 and bin6.fa_assembly.RAST.CDS.2668_mRNA and bin6.fa_assembly.RAST.CDS.2652_mRNA and bin6.fa_assembly.RAST.CDS.659_mRNA | -
acyl-CoA dehydrogenase (dodecanoyl-CoA) | NADH + H+ + (2E)-Dodecenoyl-CoA => NAD + Lauroyl-CoA | cytosol | - | bin6.fa_assembly.RAST.CDS.55 and bin6.fa_assembly.RAST.CDS.55_mRNA | -
8-methyl-3-oxo-decanoyl-ACP:NADP+ oxidoreductase | NADPH + H+ + 8-methyl-3-oxo-decanoyl-ACP <=> NADP + 8-methyl-3-hydroxy-decanoyl-ACP | cytosol | 1.1.1.0 | bin6.fa_assembly.RAST.CDS.674_mRNA and bin6.fa_assembly.RAST.CDS.674 | -
4-methyl-3-oxo-hexanoyl-ACP:NADP+ oxidoreductase | NADPH + H+ + 4-methyl-3-oxo-hexanoyl-ACP <=> NADP + 4-methyl-3-hydroxy-hexanoyl-ACP | cytosol | 1.1.1.0 | bin6.fa_assembly.RAST.CDS.674_mRNA and bin6.fa_assembly.RAST.CDS.674 | -
4-methyl-3-hydroxy-hexanoyl-ACP hydro-lyase | 4-methyl-3-hydroxy-hexanoyl-ACP <=> H2O + 4-methyl-trans-hex-2-enoyl-ACP | cytosol | 4.2.1.0 | bin6.fa_assembly.RAST.CDS.1601_mRNA and bin6.fa_assembly.RAST.CDS.1601 | -
myristoyl-lipoteichoic acid synthesis (n=24), linked, N-acetylglucosamine substituted | 24 UDP-N-acetylglucosamine + Myristoyllipoteichoic acid (n=24), linked, unsubstituted <=> 24 UDP + Myristoyllipoteichoic acid (n=24), linked, N-acetyl-D-glucosamine | cytosol | 2.7.8.- | bin6.fa_assembly.RAST.CDS.2718_mRNA and bin6.fa_assembly.RAST.CDS.2718 | -
isotetradecanoyl-CDPdiacylglycerol:sn-glycerol-3-phosphate 3-phosphatidyltransferase | Glycerol-3-phosphate + CDP-1,2-diisotetradecanoylglycerol <=> CMP + Diisotetradecanoylphosphatidylglycerophosphate | cytosol | 2.7.8.5 | bin6.fa_assembly.RAST.CDS.491_mRNA and bin6.fa_assembly.RAST.CDS.1694_mRNA and bin6.fa_assembly.RAST.CDS.1694 and bin6.fa_assembly.RAST.CDS.491 | -
10-methyl-3-oxo-dodecanoyl-ACP:NADP+ oxidoreductase | NADPH + H+ + 10-methyl-3-oxo-dodecanoyl-ACP <=> NADP + 10-methyl-3-hydroxy-dodecanoyl-ACP | cytosol | 1.1.1.0 | bin6.fa_assembly.RAST.CDS.674_mRNA and bin6.fa_assembly.RAST.CDS.674 | -
10-methyl-3-hydroxy-dodecanoyl-ACP hydro-lyase | 10-methyl-3-hydroxy-dodecanoyl-ACP <=> H2O + 10-methyl-trans-dodec-2-enoyl-ACP | cytosol | 4.2.1.0 | bin6.fa_assembly.RAST.CDS.1601_mRNA and bin6.fa_assembly.RAST.CDS.1601 | -
12-methyl-3-oxo-tridecanoyl-ACP:NADP+ oxidoreductase | NADPH + H+ + 12-methyl-3-oxo-tridecanoyl-ACP <=> NADP + 12-methyl-3-hydroxy-tridecanoyl-ACP | cytosol | 1.1.1.0 | bin6.fa_assembly.RAST.CDS.674_mRNA and bin6.fa_assembly.RAST.CDS.674 | -
isotetradecanoyl-lipoteichoic acid synthesis (n=24), linked, N-acetylglucosamine substituted | 24 UDP-N-acetylglucosamine + Isotetradecanoyllipoteichoic acid (n=24), linked, unsubstituted <=> 24 UDP + Isotetradecanoyllipoteichoic acid (n=24), linked, N-acetyl-D-glucosamine | cytosol | 2.7.8.- | bin6.fa_assembly.RAST.CDS.2718_mRNA and bin6.fa_assembly.RAST.CDS.2718 | -
palmitoyl-1-acylglycerol-3-phosphate O-acyltransferase | Palmitoyl-CoA + 1-hexadecanoyl-sn-glycerol 3-phosphate => CoA + 1,2-dihexadecanoyl-sn-glycerol 3-phosphate | cytosol | 2.3.1.51 | bin6.fa_assembly.RAST.CDS.2514 | -
rxn04132 | H2O + 5-Hydroxyisourate => CO2 + H+ + (R)-Allantoin | cytosol | - | - | -
rxn04133 | H2O + 5-Hydroxyisourate => CO2 + H+ + Allantoin | cytosol | - | - | -
RXN-13329 | NH3 + Glyoxalate => H2O + Iminoglycine | cytosol | - | - | -
rxn12008 | Isopentenyldiphosphate + all-trans-Heptaprenyl diphosphate => Farnesylfarnesylgeraniol + PPi + H+ | cytosol | 2.5.1.- | - | -
stearoyl-cardiolipin synthase | 2 Phosphatidylglycerol dioctadecanoyl => Glycerol + Stearoylcardiolipin (B. subtilis) | cytosol | - | - | -
3-(indol-3-yl)pyruvate:ferredoxin oxidoreductase (decarboxylating,CoA-indole-acetylating) | CoA + Indolepyruvate + Oxidizedferredoxin <=> CO2 + S-2-(Indol-3-yl)acetyl-CoA + Reducedferredoxin | cytosol | 1.2.7.8 | bin6.fa_assembly.RAST.CDS.1399_mRNA and bin6.fa_assembly.RAST.CDS.1141 and bin6.fa_assembly.RAST.CDS.1140_mRNA and bin6.fa_assembly.RAST.CDS.1140 and bin6.fa_assembly.RAST.CDS.1399 and bin6.fa_assembly.RAST.CDS.1400_mRNA and bin6.fa_assembly.RAST.CDS.1400 and bin6.fa_assembly.RAST.CDS.1141_mRNA | -
hydrogen:ferredoxin oxidoreductase | 2 H+ + 2 Reducedferredoxin <=> 2 Oxidizedferredoxin + H2 | cytosol | 1.12.99.-, 1.12.7.2 | bin6.fa_assembly.RAST.CDS.1917_mRNA and bin6.fa_assembly.RAST.CDS.1917 | -
sul00002_c | 6 H+ [cytosol] + Reducedferredoxin [cytosol] + 2 APS [cytosol] + 2 Cytochrome c2+ [cytosol] <=> 2 Sulfite [cytosol] + Oxidizedferredoxin [cytosol] + 2 H+ [extracellular space] + 2 AMP [cytosol] + 2 Cytochrome c3+ [cytosol] | several | - | bin6.fa_assembly.RAST.CDS.675 and bin6.fa_assembly.RAST.CDS.676_mRNA and bin6.fa_assembly.RAST.CDS.676 and bin6.fa_assembly.RAST.CDS.675_mRNA | -